# De Novo Triacylglycerol Biosynthesis TG(a-25:0/i-16:0/10:0) (SMP0039374, PW040278)

Organism: Homo sapiens
Category: Metabolic

## Description
A triglyceride (TG, triacylglycerol, TAG, or triacylglyceride) is an ester derived from glycerol and three fatty acids. Triglycerides are the main constituents of body fat in humans and other animals, as well as vegetable fat. They are also present in the blood to enable the bidirectional transference of adipose fat and blood glucose from the liver, and are a major component of human skin oils. (Wikipedia) De novo biosynthesis of triglycerides is also known as the phosphatidic acid pathway, and it is mainly associated with the liver and adipose tissue. All membrane-localized enzymes are coloured dark green in the image. First, dihydroxyacetone phosphate (or glycerone phosphate) from glycolysis is used by the cytosolic enzyme glycerol-3-phosphate dehydrogenase [NAD(+)] to synthesize sn-glycerol 3-phosphate. Second, the mitochondrial outer membrane enzyme glycerol-3-phosphate acyltransferase esterifies an acyl-group to the sn-1 position of sn-glycerol 3-phosphate to form 1-acyl-sn-glycerol 3-phosphate (lysophosphatidic acid or LPA). The next three steps are localized to the endoplasmic reticulum membrane. The enzyme 1-acyl-sn-glycerol-3-phosphate acyltransferase converts LPA into phosphatidic acid (1,2-diacyl-sn-glycerol 3-phosphate) by esterifying an acyl-group to the sn-2 position of the glycerol backbone. Next, magnesium-dependent phosphatidate phosphatase catalyzes the conversion of phosphatidic acid into diacylglycerol. Last, the enzyme diacylglycerol O-acyltransferase synthesizes triacylglycerol from diacylglycerol and a fatty acyl-CoA.

## Proteins
Glycerol-3-phosphate acyltransferase 1, mitochondrial (GPAM, Q9HCL2); Glycerol-3-phosphate dehydrogenase [NAD(+)], cytoplasmic (GPD1, P21695); 1-acyl-sn-glycerol-3-phosphate acyltransferase alpha (AGPAT1, Q99943); Diacylglycerol O-acyltransferase 1 (DGAT1, O75907); Phosphatidate phosphatase LPIN1 (LPIN1, Q14693)

## Metabolites
Anteisopentacosanoyl-CoA; Coenzyme A; DG(a-25:0/i-16:0/0:0); Decanoyl-CoA; Dihydroxyacetone phosphate; Glycerol 3-phosphate; Hydrogen Ion; Isohexadecanoyl-CoA; LPA(a-25:0/0:0); NAD; NADH; PA(a-25:0/i-16:0); Phosphate; TG(a-25:0/i-16:0/10:0); Water

## Reactions
1. NADH + Dihydroxyacetone phosphate + Hydrogen Ion => NAD + Glycerol 3-phosphate; enzyme: Glycerol-3-phosphate dehydrogenase [NAD(+)], cytoplasmic (GPD1)
2. Anteisopentacosanoyl-CoA + Glycerol 3-phosphate => Coenzyme A + LPA(a-25:0/0:0); enzyme: Glycerol-3-phosphate acyltransferase 1, mitochondrial (GPAM)
3. LPA(a-25:0/0:0) + Isohexadecanoyl-CoA => Coenzyme A + PA(a-25:0/i-16:0); enzyme: 1-acyl-sn-glycerol-3-phosphate acyltransferase alpha (AGPAT1)
4. Water + PA(a-25:0/i-16:0) => Phosphate + DG(a-25:0/i-16:0/0:0); enzyme: Phosphatidate phosphatase LPIN1 (LPIN1)
5. Decanoyl-CoA + DG(a-25:0/i-16:0/0:0) => Coenzyme A + TG(a-25:0/i-16:0/10:0); enzyme: Diacylglycerol O-acyltransferase 1 (DGAT1)

## Linked pathways
Glycolysis via Dihydroxyacetone phosphate

## References
PMID 18238778, PMID 21873652, PMID 16214399, PMID 8944226, PMID 24549054, PMID 7772607, PMID 14702039, PMID 17974005